One subsystem of AGORA2 Escherichia coli 2722950, a genome-scale metabolic model of Escherichia coli 2722950, version 2.01: 14 reactions and 25 genes.

- 6-Phospho-D-galactose <-> D-Tagatose 6-phosphate in the cytosol. galactose-6-phosphate isomerase (EC 5.3.1.26), encoded by WP_000151748.1 or EC2722950_RS01575.
- Galactitol 1-phosphate + NAD+ <-> H+ + NADH + D-Tagatose 6-phosphate in the cytosol. Galactitol-1-phosphate dehydrogenase (EC 1.1.1.251), encoded by (WP_001738247.1 or EC2722950_RS12875) or (WP_001738247.1 or EC2722950_RS12875).
- D-Galactonate -> 2-Dehydro-3-deoxy-D-galactonate + H2O in the cytosol. galactonate dehydratase (EC 4.2.1.6), encoded by EC2722950_RS21400 or EC2722950_RS21400.
- 2-Dehydro-3-deoxy-D-galactonate + ATP -> 2-Dehydro-3-deoxy-D-galactonate 6-phosphate + ADP + H+ in the cytosol. 2-dehydro-3-deoxygalactonokinase (EC 2.7.1.58), encoded by EC2722950_RS21410 or WP_000127091.1.
- 2-Dehydro-3-deoxy-D-galactonate 6-phosphate <-> Glyceraldehyde 3-phosphate + Pyruvate in the cytosol. 2-dehydro-3-deoxy-6-phosphogalactonate aldolase (EC 4.1.2.21), encoded by EC2722950_RS21405 or EC2722950_RS18080.
- D-Tagatose 1,6-biphosphate <-> Dihydroxyacetone phosphate + Glyceraldehyde 3-phosphate in the cytosol. Tagatose-bisphosphate aldolase (EC 4.1.2.40), encoded by EC2722950_RS18455.
- Galactitol 1-phosphate + NAD+ <-> L-Tagatose 6-phosphate + NADH in the cytosol. galactitol-1-phosphate:NAD+ oxidoreductase, encoded by EC2722950_RS12875 or WP_001738247.1.
- 3-Ketolactose + H2O <-> 3-Keto-beta-D-galactose + beta D-glucose in the cytosol. 3-Ketolactose galactohydrolase, encoded by WP_000177906.1 or EC2722950_RS03175.
- H2O + Lactose -> D-Galactose + D-glucose in the cytosol. b-galactosidase (EC 3.2.1.23), encoded by (WP_000177906.1 or EC2722950_RS03175) or (EC2722950_RS03175 or WP_000177906.1).
- ATP + D-Galactose -> ADP + D-galactopyranose 1-phosphate + H+ in the cytosol. Galactokinase (EC 2.7.1.6), encoded by EC2722950_RS05555 or WP_000053415.1.
- D-galactopyranose 1-phosphate + H+ + UTP <-> Diphosphate + UDP-D-galactose(2-) in the cytosol. Galactose-1-Phosphate Uridylyltransferase (EC 2.7.7.10, 2.7.7.64), encoded by EC2722950_RS05560 or WP_001737919.1.
- UDPglucose <-> UDP-D-galactose(2-) in the cytosol. UDPglucose 4-Epimerase (EC 5.1.3.2), encoded by EC2722950_RS12655 or EC2722950_RS12570 or EC2722950_RS12665 or WP_001265438.1 or EC2722950_RS05565.
- D-galactopyranose 1-phosphate + UDPglucose <-> D-Glucose 1-phosphate + UDP-D-galactose(2-) in the cytosol. UDPglucose-Hexose-1-Phosphate Uridylyltransferase (EC 2.7.7.12), no gene assigned.
- D-Glucose 1-phosphate + H+ + UTP <-> Diphosphate + UDPglucose in the cytosol. UTP-Glucose-1-Phosphate Uridylyltransferase (EC 2.7.7.9), encoded by WP_001464337.1 or EC2722950_RS07995 or WP_000183075.1 or EC2722950_RS12660.

Genes: EC2722950_RS21410, WP_000127091.1, EC2722950_RS21405, EC2722950_RS18080, WP_000151748.1, EC2722950_RS01575, EC2722950_RS21400, EC2722950_RS05555, WP_000053415.1, EC2722950_RS05560, WP_001737919.1, WP_001464337.1, EC2722950_RS07995, WP_000183075.1, EC2722950_RS12660, WP_001738247.1, EC2722950_RS12875, WP_000177906.1, EC2722950_RS03175, EC2722950_RS18455, EC2722950_RS12655, EC2722950_RS12570, EC2722950_RS12665, WP_001265438.1, EC2722950_RS05565

Subsystem: Galactose metabolism